Oxidative Phosphorylation in Escherichia coli str. K-12 substr. MG1655
Subsystem of e_coli_core_EB (brsynth/AMN_refactor), a genome-scale metabolic model of Escherichia coli str. K-12 substr. MG1655. It holds 8 reactions and 37 genes.
The model file names no subsystems; reactions are grouped by the subsystem or pathway that their identifiers have in BiGG, VMH, KEGG or MetaCyc, so a group may be only a fragment of its pathway.

1. ATP synthase (four protons for one ATP) (ATPS4r_i), EC 3.6.3.14
   ADP [cytosol] + 4 H+ [extracellular space] + Phosphate [cytosol] -> ATP [cytosol] + H2O [cytosol] + 3 H+ [cytosol]
   Genes: (atpF and atpE and atpB and atpC and atpD and atpG and atpA and atpH) or (atpF and atpE and atpB and atpC and atpD and atpG and atpA and atpH and atpI)

2. Cytochrome oxidase bd (ubiquinol-8: 2 protons) (CYTBD)
   2 H+ [cytosol] + 0.5 O2 [cytosol] + Ubiquinol-8 [cytosol] -> H2O [cytosol] + 2 H+ [extracellular space] + Ubiquinone-8 [cytosol]
   Genes: (appC and appB) or (cydA and cydB)

3. NAD(P) transhydrogenase (THD2), EC 1.6.1.1
   2 H+ [extracellular space] + NADH [cytosol] + NADP+ [cytosol] -> 2 H+ [cytosol] + NAD+ [cytosol] + NADPH [cytosol]
   Genes: pntB and pntA

4. NADH dehydrogenase (ubiquinone-8 & 3 protons) (NADH16), EC 1.6.5.3
   4 H+ [cytosol] + NADH [cytosol] + Ubiquinone-8 [cytosol] -> 3 H+ [extracellular space] + NAD+ [cytosol] + Ubiquinol-8 [cytosol]
   Genes: nuoN and nuoM and nuoL and nuoK and nuoJ and nuoI and nuoH and nuoG and nuoF and nuoE and nuoC and nuoB and nuoA

5. NAD transhydrogenase (NADTRHD), EC 1.6.1.3, 1.6.1.2, 1.6.1.1
   NAD+ + NADPH -> NADH + NADP+  (cytosol)
   Genes: sthA or (pntB and pntA)

6. ATP synthase (four protons for one ATP) (ATPS4r_o), EC 3.6.3.14
   ATP [cytosol] + H2O [cytosol] + 3 H+ [cytosol] -> ADP [cytosol] + 4 H+ [extracellular space] + Phosphate [cytosol]

7. Succinate dehydrogenase (irreversible) (SUCDi)
   Ubiquinone-8 + Succinate -> Fumarate + Ubiquinol-8  (cytosol)
   Genes: sdhC and sdhD and sdhA and sdhB

8. Fumarate reductase (FRD7)
   Fumarate + Ubiquinol-8 -> Ubiquinone-8 + Succinate  (cytosol)
   Genes: frdD and frdC and frdB and frdA

Genes: atpF, atpE, atpB, atpC, atpD, atpG, atpA, atpH, atpI, appC, appB, cydA, cydB, sdhC, sdhD, sdhA, sdhB, pntB, pntA, frdD, frdC, frdB, frdA, nuoN, nuoM, nuoL, nuoK, nuoJ, nuoI, nuoH, nuoG, nuoF, nuoE, nuoC, nuoB, nuoA, sthA